One subsystem of L_lactis_NZ9000 (DriesClose/Validation-PaRMMoSaHN), a genome-scale metabolic model of an organism or community that the file does not name: 5 reactions and 1 gene.

reaction | equation | compartment | EC | gene rule | PMID
S-Adenosyl-L-methionine:unsaturated-phospholipid methyltransferase (cyclizing) | S-Adenosyl-L-methionine + Phospholipid olefinic fatty acid → H+ + S-Adenosyl-homocysteine + Phospholipid cyclopropane fatty acid | cytosol | 2.1.1.79 | KDHFCO_11185 | -
cyclopropane fatty acid synthase (Phosphatidylethanolamine, n-C16:0) | 2 S-Adenosyl-L-methionine + phosphatidylethanolamine dihexadec-9enoyl → 3 H+ + 2 S-Adenosyl-homocysteine + cyclopropane phosphatidylethanolamine dihexadec-9,10-cyclo-anoyl | cytosol | 2.1.1.79 | KDHFCO_11185 | -
cyclopropane fatty acid synthase (Phosphatidylglycerol, n-C16:0) | 2 S-Adenosyl-L-methionine + Phosphatidylglycerol dihexadec-9-enoyl → 2 H+ + 2 S-Adenosyl-homocysteine + cyclopropane phosphatidylglycerol dihexadec-9,10-cyclo-anoyl | cytosol | 2.1.1.79 | KDHFCO_11185 | -
cyclopropane fatty acid synthase (Phosphatidylethanolamine, n-C18:0) | 2 S-Adenosyl-L-methionine + phosphatidylethanolamine dioctadec-11-enoyl → 3 H+ + 2 S-Adenosyl-homocysteine + cyclopropane phosphatidylethanolamine dioctadec-11,12-cyclo-anoyl | cytosol | 2.1.1.79 | KDHFCO_11185 | -
cyclopropane fatty acid synthase (Phosphatidylglycerol, n-C18:0) | 2 S-Adenosyl-L-methionine + Phosphatidylglycerol dioctadec-11-enoyl → 2 H+ + 2 S-Adenosyl-homocysteine + cyclopropane phosphatidylglycerol dioctadec-11,12-cyclo-anoyl | cytosol | 2.1.1.79 | KDHFCO_11185 | -

Subsystem: cyclopropane fatty acid (CFA) biosynthesis